Biosynthesis of secondary metabolites - Shewanella youngdeokensis (part 1 of 2)
KEGG pathway syou01110
Organism: Shewanella youngdeokensis (Prokaryotes > Bacteria > other Gammaproteobacteria > Shewanella)
The steps and any description are KEGG's general ones. This genome's genes are matched to them by orthology.
Only part of this genome's gene assignments is listed here.
Class: Pathway map

## Valine/isoleucine biosynthesis, pyruvate => valine / 2-oxobutanoate => isoleucine (module M00019, complete in this genome)
1. Pyruvate <=> (S)-2-Acetolactate. (S)-2-Acetolactate + CO2 <=> 2 Pyruvate (R00226, EC 2.2.1.6). Catalysed by acetolactate synthase I/II/III large subunit: ilvG (RGE70_16545); acetolactate synthase I/III small subunit: ilvN (RGE70_10660); acetolactate synthase II small subunit: ilvM (RGE70_16540).
2. (S)-2-Acetolactate <=> 3-Hydroxy-3-methyl-2-oxobutanoic acid (R05071, EC 1.1.1.86). Catalysed by ketol-acid reductoisomerase: ilvC (RGE70_16550).
3. 3-Hydroxy-3-methyl-2-oxobutanoic acid <=> (R)-2,3-Dihydroxy-3-methylbutanoate. (R)-2,3-Dihydroxy-3-methylbutanoate + NADP+ <=> 3-Hydroxy-3-methyl-2-oxobutanoic acid + NADPH + H+ (R04440, EC 1.1.1.86). Catalysed by ketol-acid reductoisomerase: ilvC.
Alternative to steps 2-3: (S)-2-Acetolactate => (R)-2,3-Dihydroxy-3-methylbutanoate. (R)-2,3-Dihydroxy-3-methylbutanoate + NADP+ <=> (S)-2-Acetolactate + NADPH + H+ (R04439, EC 1.1.1.86). Catalysed by ketol-acid reductoisomerase: ilvC.
4. (R)-2,3-Dihydroxy-3-methylbutanoate <=> 3-Methyl-2-oxobutanoic acid. (R)-2,3-Dihydroxy-3-methylbutanoate <=> 3-Methyl-2-oxobutanoic acid + H2O (R04441, EC 4.2.1.9). Catalysed by dihydroxy-acid dehydratase: ilvD (RGE70_16530).
5. 3-Methyl-2-oxobutanoic acid <=> L-Valine. L-Valine + 2-Oxoglutarate <=> 3-Methyl-2-oxobutanoic acid + L-Glutamate (R01214, EC 2.6.1.42). Catalysed by branched-chain amino acid aminotransferase: RGE70_16535.
6. New starting compound: 2-Oxobutanoate <=> (S)-2-Aceto-2-hydroxybutanoate. Pyruvate + 2-Oxobutanoate <=> (S)-2-Aceto-2-hydroxybutanoate + CO2 (R08648, EC 2.2.1.6). Catalysed by acetolactate synthase I/II/III large subunit: ilvG; acetolactate synthase I/III small subunit: ilvN; acetolactate synthase II small subunit: ilvM.
7. (S)-2-Aceto-2-hydroxybutanoate <=> (R)-3-Hydroxy-3-methyl-2-oxopentanoate (R05069, EC 1.1.1.86). Catalysed by ketol-acid reductoisomerase: ilvC.
8. (R)-3-Hydroxy-3-methyl-2-oxopentanoate <=> (R)-2,3-Dihydroxy-3-methylpentanoate. (R)-2,3-Dihydroxy-3-methylpentanoate + NADP+ <=> (R)-3-Hydroxy-3-methyl-2-oxopentanoate + NADPH + H+ (R05068, EC 1.1.1.86). Catalysed by ketol-acid reductoisomerase: ilvC.
9. (R)-2,3-Dihydroxy-3-methylpentanoate <=> (S)-3-Methyl-2-oxopentanoic acid. (R)-2,3-Dihydroxy-3-methylpentanoate <=> (S)-3-Methyl-2-oxopentanoic acid + H2O (R05070, EC 4.2.1.9). Catalysed by dihydroxy-acid dehydratase: ilvD.
10. (S)-3-Methyl-2-oxopentanoic acid <=> L-Isoleucine. L-Isoleucine + 2-Oxoglutarate <=> (S)-3-Methyl-2-oxopentanoic acid + L-Glutamate (R02199, EC 2.6.1.42). Catalysed by branched-chain amino acid aminotransferase: RGE70_16535.

## Histidine biosynthesis, PRPP => histidine (module M00026, complete in this genome)
1. 5-Phospho-alpha-D-ribose 1-diphosphate <=> 1-(5-Phospho-D-ribosyl)-ATP. 1-(5-Phospho-D-ribosyl)-ATP + Diphosphate <=> ATP + 5-Phospho-alpha-D-ribose 1-diphosphate (R01071, EC 2.4.2.17). Catalysed by ATP phosphoribosyltransferase: hisG (RGE70_07530).
2. 1-(5-Phospho-D-ribosyl)-ATP <=> Phosphoribosyl-AMP. 1-(5-Phospho-D-ribosyl)-ATP + H2O <=> Phosphoribosyl-AMP + Diphosphate (R04035, EC 3.6.1.31). Catalysed by phosphoribosyl-AMP cyclohydrolase / phosphoribosyl-ATP pyrophosphohydrolase: hisIE (RGE70_07495).
3. Phosphoribosyl-AMP <=> 5-(5-Phospho-D-ribosylaminoformimino)-1-(5-phosphoribosyl)-imidazole-4-carboxamide. Phosphoribosyl-AMP + H2O <=> 5-(5-Phospho-D-ribosylaminoformimino)-1-(5-phosphoribosyl)-imidazole-4-carboxamide (R04037, EC 3.5.4.19). Catalysed by phosphoribosyl-AMP cyclohydrolase / phosphoribosyl-ATP pyrophosphohydrolase: hisIE.
4. 5-(5-Phospho-D-ribosylaminoformimino)-1-(5-phosphoribosyl)-imidazole-4-carboxamide <=> N-(5'-Phospho-D-1'-ribulosylformimino)-5-amino-1-(5''-phospho-D-ribosyl)-4-imidazolecarboxamide (R04640, EC 5.3.1.16). Catalysed by phosphoribosylformimino-5-aminoimidazole carboxamide ribotide isomerase: hisA (RGE70_07505).
5. N-(5'-Phospho-D-1'-ribulosylformimino)-5-amino-1-(5''-phospho-D-ribosyl)-4-imidazolecarboxamide <=> D-erythro-1-(Imidazol-4-yl)glycerol 3-phosphate. N-(5'-Phospho-D-1'-ribulosylformimino)-5-amino-1-(5''-phospho-D-ribosyl)-4-imidazolecarboxamide + L-Glutamine <=> D-erythro-1-(Imidazol-4-yl)glycerol 3-phosphate + 1-(5'-Phosphoribosyl)-5-amino-4-imidazolecarboxamide + L-Glutamate (R04558, EC 4.3.2.10). Catalysed by imidazole glycerol-phosphate synthase subunit HisF: hisF (RGE70_07500); imidazole glycerol-phosphate synthase subunit HisH: hisH (RGE70_07510).
6. D-erythro-1-(Imidazol-4-yl)glycerol 3-phosphate <=> 3-(Imidazol-4-yl)-2-oxopropyl phosphate. D-erythro-1-(Imidazol-4-yl)glycerol 3-phosphate <=> 3-(Imidazol-4-yl)-2-oxopropyl phosphate + H2O (R03457, EC 4.2.1.19). Catalysed by imidazoleglycerol-phosphate dehydratase / histidinol-phosphatase: hisB (RGE70_07515).
7. 3-(Imidazol-4-yl)-2-oxopropyl phosphate <=> L-Histidinol phosphate. L-Histidinol phosphate + 2-Oxoglutarate <=> 3-(Imidazol-4-yl)-2-oxopropyl phosphate + L-Glutamate (R03243, EC 2.6.1.9). Catalysed by histidinol-phosphate aminotransferase: hisC (RGE70_07520).
8. L-Histidinol phosphate <=> L-Histidinol. L-Histidinol phosphate + H2O <=> L-Histidinol + Orthophosphate (R03013, EC 3.1.3.15). Catalysed by imidazoleglycerol-phosphate dehydratase / histidinol-phosphatase: hisB.
9. L-Histidinol <=> L-Histidinal. L-Histidinol + NAD+ <=> L-Histidinal + NADH + H+ (R03012, EC 1.1.1.23). Catalysed by histidinol dehydrogenase: hisD (RGE70_07525).
10. L-Histidinal <=> L-Histidine. L-Histidinal + H2O + NAD+ <=> L-Histidine + NADH + H+ (R01163, EC 1.1.1.23). Catalysed by histidinol dehydrogenase: hisD.

## Heme biosynthesis, plants and bacteria, glutamate => heme (module M00121, complete in this genome)
1. L-Glutamate <=> L-Glutamyl-tRNA(Glu). tRNA(Glu) + L-Glutamate + ATP <=> L-Glutamyl-tRNA(Glu) + Diphosphate + AMP (R05578, EC 6.1.1.17). Catalysed by glutamyl-tRNA synthetase: gltX (RGE70_06210).
2. L-Glutamyl-tRNA(Glu) <=> (S)-4-Amino-5-oxopentanoate. L-Glutamyl-tRNA(Glu) + NADPH + H+ <=> (S)-4-Amino-5-oxopentanoate + tRNA(Glu) + NADP+ (R04109, EC 1.2.1.70). Catalysed by glutamyl-tRNA reductase: hemA (RGE70_03785).
3. (S)-4-Amino-5-oxopentanoate <=> 5-Aminolevulinate. 5-Aminolevulinate <=> (S)-4-Amino-5-oxopentanoate (R02272, EC 5.4.3.8). Catalysed by glutamate-1-semialdehyde 2,1-aminomutase: hemL (RGE70_13910).
4. 5-Aminolevulinate <=> Porphobilinogen. 2 5-Aminolevulinate <=> Porphobilinogen + 2 H2O (R00036, EC 4.2.1.24). Catalysed by porphobilinogen synthase: hemB (RGE70_16155).
5. Porphobilinogen <=> Hydroxymethylbilane. 4 Porphobilinogen + H2O <=> Hydroxymethylbilane + 4 Ammonia (R00084, EC 2.5.1.61). Catalysed by hydroxymethylbilane synthase: hemC (RGE70_16405).
6. Hydroxymethylbilane <=> Uroporphyrinogen III. Reaction R03165.
7. Uroporphyrinogen III <=> Coproporphyrinogen III. Uroporphyrinogen III <=> Coproporphyrinogen III + 4 CO2 (R03197, EC 4.1.1.37). Catalysed by uroporphyrinogen decarboxylase: hemE (RGE70_01230).
8. Coproporphyrinogen III <=> Protoporphyrinogen IX. Coproporphyrinogen III + Oxygen <=> Protoporphyrinogen IX + 2 CO2 + 2 H2O (R03220, EC 1.3.3.3). Catalysed by coproporphyrinogen III oxidase: hemF (RGE70_00145). Alternatively: Coproporphyrinogen III + 2 S-Adenosyl-L-methionine <=> Protoporphyrinogen IX + 2 CO2 + 2 L-Methionine + 2 5'-Deoxyadenosine (R06895, EC 1.3.98.3). Catalysed by oxygen-independent coproporphyrinogen III oxidase: hemN (RGE70_00195).
9. Protoporphyrinogen IX <=> Protoporphyrin. Protoporphyrinogen IX + 3 Quinone <=> Protoporphyrin + 3 Hydroquinone (R09489, EC 1.3.5.3). Catalysed by menaquinone-dependent protoporphyrinogen oxidase: hemG (RGE70_00085), hemG (RGE70_00095), hemG (RGE70_03010).
10. Protoporphyrin <=> Heme. Protoporphyrin + Fe2+ <=> Heme + 2 H+ (R00310, EC 4.98.1.1). Catalysed by protoporphyrin/coproporphyrin ferrochelatase: hemH (RGE70_06565), hemH (RGE70_13125).

## Shikimate pathway, phosphoenolpyruvate + erythrose-4P => chorismate (module M00022, complete in this genome)
1. Phosphoenolpyruvate + D-Erythrose 4-phosphate <=> 2-Dehydro-3-deoxy-D-arabino-heptonate 7-phosphate. Reaction R01826.
2. 2-Dehydro-3-deoxy-D-arabino-heptonate 7-phosphate <=> 3-Dehydroquinate. 2-Dehydro-3-deoxy-D-arabino-heptonate 7-phosphate <=> 3-Dehydroquinate + Orthophosphate (R03083, EC 4.2.3.4). Catalysed by 3-dehydroquinate synthase: aroB (RGE70_17645).
3. 3-Dehydroquinate <=> 3-Dehydroshikimate. 3-Dehydroquinate <=> 3-Dehydroshikimate + H2O (R03084, EC 4.2.1.10). Catalysed by 3-dehydroquinate dehydratase II: aroQ (RGE70_01550).
4. 3-Dehydroshikimate <=> Shikimate. Shikimate + NADP+ <=> 3-Dehydroshikimate + NADPH + H+ (R02413, EC 1.1.1.25). Catalysed by shikimate dehydrogenase: aroE (RGE70_00150).
5. Shikimate <=> Shikimate 3-phosphate. ATP + Shikimate <=> ADP + Shikimate 3-phosphate (R02412, EC 2.7.1.71). Catalysed by shikimate kinase: aroK (RGE70_17650).
6. Shikimate 3-phosphate <=> 5-O-(1-Carboxyvinyl)-3-phosphoshikimate. Phosphoenolpyruvate + Shikimate 3-phosphate <=> Orthophosphate + 5-O-(1-Carboxyvinyl)-3-phosphoshikimate (R03460, EC 2.5.1.19). Catalysed by 3-phosphoshikimate 1-carboxyvinyltransferase: aroA (RGE70_08770).
7. 5-O-(1-Carboxyvinyl)-3-phosphoshikimate <=> Chorismate. 5-O-(1-Carboxyvinyl)-3-phosphoshikimate <=> Chorismate + Orthophosphate (R01714, EC 4.2.3.5). Catalysed by chorismate synthase: aroC (RGE70_11795).

## Menaquinone biosynthesis, chorismate (+ polyprenyl-PP) => menaquinol (module M00116, complete in this genome)
1. Chorismate <=> Isochorismate. Reaction R01717.
2. Isochorismate <=> 2-Succinyl-5-enolpyruvyl-6-hydroxy-3-cyclohexene-1-carboxylate. Isochorismate + 2-Oxoglutarate <=> 2-Succinyl-5-enolpyruvyl-6-hydroxy-3-cyclohexene-1-carboxylate + CO2 (R08165, EC 2.2.1.9). Catalysed by 2-succinyl-5-enolpyruvyl-6-hydroxy-3-cyclohexene-1-carboxylate synthase: menD (RGE70_01045).
3. 2-Succinyl-5-enolpyruvyl-6-hydroxy-3-cyclohexene-1-carboxylate <=> (1R,6R)-6-Hydroxy-2-succinylcyclohexa-2,4-diene-1-carboxylate. 2-Succinyl-5-enolpyruvyl-6-hydroxy-3-cyclohexene-1-carboxylate <=> (1R,6R)-6-Hydroxy-2-succinylcyclohexa-2,4-diene-1-carboxylate + Pyruvate (R08166, EC 4.2.99.20). Catalysed by 2-succinyl-6-hydroxy-2,4-cyclohexadiene-1-carboxylate synthase: menH (RGE70_01040).
4. (1R,6R)-6-Hydroxy-2-succinylcyclohexa-2,4-diene-1-carboxylate <=> 2-Succinylbenzoate. 2-Succinylbenzoate + H2O <=> (1R,6R)-6-Hydroxy-2-succinylcyclohexa-2,4-diene-1-carboxylate (R04031, EC 4.2.1.113). Catalysed by o-succinylbenzoate synthase: menC (RGE70_01035).
5. 2-Succinylbenzoate <=> 2-Succinylbenzoyl-CoA. ATP + 2-Succinylbenzoate + CoA <=> AMP + Diphosphate + 2-Succinylbenzoyl-CoA (R04030, EC 6.2.1.26). Catalysed by o-succinylbenzoate---CoA ligase: menE (RGE70_01030).
6. 2-Succinylbenzoyl-CoA <=> 1,4-Dihydroxy-2-naphthoyl-CoA. 2-Succinylbenzoyl-CoA <=> 1,4-Dihydroxy-2-naphthoyl-CoA + H2O (R07263, EC 4.1.3.36). Catalysed by naphthoate synthase: RGE70_18415.
7. 1,4-Dihydroxy-2-naphthoyl-CoA <=> 1,4-Dihydroxy-2-naphthoate. Reaction R07262.
8. 1,4-Dihydroxy-2-naphthoate + all-trans-Polyprenyl diphosphate <=> Demethylmenaquinol. Reaction R10757.
9. Demethylmenaquinol <=> Menaquinol. Demethylmenaquinol + S-Adenosyl-L-methionine <=> Menaquinol + S-Adenosyl-L-homocysteine (R09736, EC 2.1.1.163). Catalysed by demethylmenaquinone methyltransferase / 2-methoxy-6-polyprenyl-1,4-benzoquinol methylase: ubiE (RGE70_16110).

## Ubiquinone biosynthesis, prokaryotes, chorismate (+ polyprenyl-PP) => ubiquinol (module M00117, complete in this genome)
1. Chorismate <=> 4-Hydroxybenzoate. Reaction R01302.
2. 4-Hydroxybenzoate + all-trans-Polyprenyl diphosphate <=> 4-Hydroxy-3-polyprenylbenzoate. all-trans-Polyprenyl diphosphate + 4-Hydroxybenzoate <=> 4-Hydroxy-3-polyprenylbenzoate + Diphosphate (R05000, EC 2.5.1.39). Catalysed by 4-hydroxybenzoate polyprenyltransferase: ubiA (RGE70_01355).
3. 4-Hydroxy-3-polyprenylbenzoate <=> 2-Polyprenylphenol. 2-Polyprenylphenol + CO2 <=> 4-Hydroxy-3-polyprenylbenzoate (R04985, EC 4.1.1.98). Catalysed by 4-hydroxy-3-polyprenylbenzoate decarboxylase: ubiD (RGE70_01460).
4. 2-Polyprenylphenol <=> 2-Polyprenyl-6-hydroxyphenol. Reaction R08768.
5. 2-Polyprenyl-6-hydroxyphenol <=> 2-Polyprenyl-6-methoxyphenol. 2-Polyprenyl-6-hydroxyphenol + S-Adenosyl-L-methionine <=> 2-Polyprenyl-6-methoxyphenol + S-Adenosyl-L-homocysteine (R08769, EC 2.1.1.222). Catalysed by 2-polyprenyl-6-hydroxyphenyl methylase / 3-demethylubiquinone-9 3-methyltransferase: ubiG (RGE70_08745).
6. 2-Polyprenyl-6-methoxyphenol <=> 2-Methoxy-6-all-trans-polyprenyl-1,4-benzoquinol. 2-Polyprenyl-6-methoxyphenol + Oxygen <=> 2-Methoxy-6-all-trans-polyprenyl-1,4-benzoquinol + H2O (R12658, EC 1.14.13.-). Catalysed by 2-octaprenyl-6-methoxyphenol hydroxylase: ubiH (RGE70_14350).
7. 2-Methoxy-6-all-trans-polyprenyl-1,4-benzoquinol <=> 5-Methoxy-2-methyl-3-(all-trans-polyprenyl)benzene-1,4-diol. S-Adenosyl-L-methionine + 2-Methoxy-6-all-trans-polyprenyl-1,4-benzoquinol <=> S-Adenosyl-L-homocysteine + 5-Methoxy-2-methyl-3-(all-trans-polyprenyl)benzene-1,4-diol (R09737, EC 2.1.1.201). Catalysed by demethylmenaquinone methyltransferase / 2-methoxy-6-polyprenyl-1,4-benzoquinol methylase: ubiE.
8. 5-Methoxy-2-methyl-3-(all-trans-polyprenyl)benzene-1,4-diol <=> 3-Demethylubiquinol. Reaction R12067.
9. 3-Demethylubiquinol <=> Ubiquinol. S-Adenosyl-L-methionine + 3-Demethylubiquinol <=> S-Adenosyl-L-homocysteine + Ubiquinol (R12657, EC 2.1.1.64). Catalysed by 2-polyprenyl-6-hydroxyphenyl methylase / 3-demethylubiquinone-9 3-methyltransferase: ubiG.

## Riboflavin biosynthesis, plants and bacteria, GTP => riboflavin/FMN/FAD (module M00125, complete in this genome)
1. GTP <=> 2,5-Diamino-6-(5-phospho-D-ribosylamino)pyrimidin-4(3H)-one. GTP + 4 H2O <=> Formate + 2,5-Diamino-6-(5-phospho-D-ribosylamino)pyrimidin-4(3H)-one + 2 Orthophosphate (R00425, EC 3.5.4.25). Catalysed by GTP cyclohydrolase II: ribA (RGE70_11935); 3,4-dihydroxy 2-butanone 4-phosphate synthase / GTP cyclohydrolase II: ribBA (RGE70_04730).
2. 2,5-Diamino-6-(5-phospho-D-ribosylamino)pyrimidin-4(3H)-one <=> 5-Amino-6-(5'-phosphoribosylamino)uracil. 2,5-Diamino-6-(5-phospho-D-ribosylamino)pyrimidin-4(3H)-one + H2O <=> 5-Amino-6-(5'-phosphoribosylamino)uracil + Ammonia (R03459, EC 3.5.4.26). Catalysed by diaminohydroxyphosphoribosylaminopyrimidine deaminase / 5-amino-6-(5-phosphoribosylamino)uracil reductase: ribD (RGE70_04720).
3. 5-Amino-6-(5'-phosphoribosylamino)uracil <=> 5-Amino-6-(5'-phospho-D-ribitylamino)uracil. 5-Amino-6-(5'-phospho-D-ribitylamino)uracil + NADP+ <=> 5-Amino-6-(5'-phosphoribosylamino)uracil + NADPH + H+ (R03458, EC 1.1.1.193). Catalysed by diaminohydroxyphosphoribosylaminopyrimidine deaminase / 5-amino-6-(5-phosphoribosylamino)uracil reductase: ribD.
4. 5-Amino-6-(5'-phospho-D-ribitylamino)uracil <=> 5-Amino-6-(1-D-ribitylamino)uracil. Reaction R07280.
5. New starting compound: D-Ribulose 5-phosphate <=> L-3,4-Dihydroxybutan-2-one 4-phosphate. D-Ribulose 5-phosphate <=> L-3,4-Dihydroxybutan-2-one 4-phosphate + Formate (R07281, EC 4.1.99.12). Catalysed by 3,4-dihydroxy 2-butanone 4-phosphate synthase: ribB (RGE70_18240); 3,4-dihydroxy 2-butanone 4-phosphate synthase / GTP cyclohydrolase II: ribBA.
6. 5-Amino-6-(1-D-ribitylamino)uracil + L-3,4-Dihydroxybutan-2-one 4-phosphate <=> 6,7-Dimethyl-8-(D-ribityl)lumazine. 5-Amino-6-(1-D-ribitylamino)uracil + L-3,4-Dihydroxybutan-2-one 4-phosphate <=> 6,7-Dimethyl-8-(D-ribityl)lumazine + 2 H2O + Orthophosphate (R04457, EC 2.5.1.78). Catalysed by 6,7-dimethyl-8-ribityllumazine synthase: ribE (RGE70_04735).
7. 6,7-Dimethyl-8-(D-ribityl)lumazine <=> Riboflavin. Reaction R00066.
8. Riboflavin <=> FMN. Reaction R00549.
9. FMN <=> FAD. Reaction R00161.

## Glyoxylate cycle (module M00012, complete in this genome)
1. Acetyl-CoA + Oxaloacetate <=> Citrate. Citrate + CoA <=> Acetyl-CoA + H2O + Oxaloacetate (R00351, EC 2.3.3.5). Catalysed by 2-methylcitrate synthase: prpC (RGE70_08240).
2. Citrate <=> cis-Aconitate. Citrate <=> cis-Aconitate + H2O (R01325, EC 4.2.1.3). Catalysed by aconitate hydratase 2 / 2-methylisocitrate dehydratase: acnB (RGE70_01220).
3. cis-Aconitate <=> Isocitrate. Isocitrate <=> cis-Aconitate + H2O (R01900, EC 4.2.1.3). Catalysed by aconitate hydratase 2 / 2-methylisocitrate dehydratase: acnB.
4. Isocitrate <=> Glyoxylate. Isocitrate <=> Succinate + Glyoxylate (R00479, EC 4.1.3.1). Catalysed by isocitrate/methylisocitrate lyase: RGE70_09855.
5. Acetyl-CoA + Glyoxylate => (S)-Malate. Reaction R00472 or R00473 then R10612.
6. (S)-Malate <=> Oxaloacetate. (S)-Malate + NAD+ <=> Oxaloacetate + NADH + H+ (R00342, EC 1.1.1.37). Catalysed by malate dehydrogenase: mdh (RGE70_14660).

## Leucine biosynthesis, 2-oxoisovalerate => 2-oxoisocaproate (module M00432, complete in this genome)
1. 3-Methyl-2-oxobutanoic acid + Acetyl-CoA <=> alpha-Isopropylmalate. alpha-Isopropylmalate + CoA <=> Acetyl-CoA + 3-Methyl-2-oxobutanoic acid + H2O (R01213, EC 2.3.3.13). Catalysed by 2-isopropylmalate synthase: leuA (RGE70_17100).
2. alpha-Isopropylmalate <=> (2R,3S)-3-Isopropylmalate. alpha-Isopropylmalate <=> 2-Isopropylmaleate + H2O (R03968, EC 4.2.1.33). Catalysed by 3-isopropylmalate/(R)-2-methylmalate dehydratase large subunit: leuC (RGE70_17090); 3-isopropylmalate/(R)-2-methylmalate dehydratase small subunit: leuD (RGE70_17085). Then: (2R,3S)-3-Isopropylmalate <=> 2-Isopropylmaleate + H2O (R04001, EC 4.2.1.33). Catalysed by 3-isopropylmalate/(R)-2-methylmalate dehydratase large subunit: leuC; 3-isopropylmalate/(R)-2-methylmalate dehydratase small subunit: leuD.
3. (2R,3S)-3-Isopropylmalate => 4-Methyl-2-oxopentanoate. (2R,3S)-3-Isopropylmalate + NAD+ <=> (2S)-2-Isopropyl-3-oxosuccinate + NADH + H+ (R04426, EC 1.1.1.85). Catalysed by 3-isopropylmalate dehydrogenase: leuB (RGE70_17095). Then: 4-Methyl-2-oxopentanoate + CO2 <=> (2S)-2-Isopropyl-3-oxosuccinate (R01652). Non-enzymatic.

## dTDP-L-Rha biosynthesis, Glc-1P => dTDP-L-Rha (module M00793, complete in this genome)
1. D-Glucose 1-phosphate <=> dTDP-glucose. dTTP + D-Glucose 1-phosphate <=> Diphosphate + dTDP-glucose (R02328, EC 2.7.7.24). Catalysed by glucose-1-phosphate thymidylyltransferase: rfbA (RGE70_05665).
2. dTDP-glucose <=> dTDP-4-oxo-6-deoxy-D-glucose. dTDP-glucose <=> dTDP-4-oxo-6-deoxy-D-glucose + H2O (R06513, EC 4.2.1.46). Catalysed by dTDP-glucose 4,6-dehydratase: rfbB (RGE70_05680).
3. dTDP-4-oxo-6-deoxy-D-glucose <=> dTDP-4-dehydro-beta-L-rhamnose (R06514, EC 5.1.3.13). Catalysed by dTDP-4-dehydrorhamnose 3,5-epimerase: rfbC (RGE70_05670).
4. dTDP-4-dehydro-beta-L-rhamnose <=> dTDP-L-rhamnose. dTDP-L-rhamnose + NADP+ <=> dTDP-4-dehydro-beta-L-rhamnose + NADPH + H+ (R02777, EC 1.1.1.133). Catalysed by dTDP-4-dehydrorhamnose reductase: rfbD (RGE70_05675).

## Phenylalanine biosynthesis, chorismate => phenylpyruvate => phenylalanine (module M00024, complete in this genome)
1. Chorismate <=> Prephenate (R01715, EC 5.4.99.5). Catalysed by chorismate mutase / prephenate dehydratase: pheA (RGE70_13420); chorismate mutase / prephenate dehydrogenase: tyrA (RGE70_13440).
2. Prephenate <=> Phenylpyruvate. Prephenate <=> Phenylpyruvate + H2O + CO2 (R01373, EC 4.2.1.51). Catalysed by chorismate mutase / prephenate dehydratase: pheA.
3. Phenylpyruvate <=> L-Phenylalanine. L-Phenylalanine + 2-Oxoglutarate <=> Phenylpyruvate + L-Glutamate (R00694, EC 2.6.1.9). Catalysed by histidinol-phosphate aminotransferase: hisC.

## C5 isoprenoid biosynthesis, non-mevalonate pathway (module M00096, partly present)
1. D-Glyceraldehyde 3-phosphate + Pyruvate <=> 1-Deoxy-D-xylulose 5-phosphate. Pyruvate + D-Glyceraldehyde 3-phosphate <=> 1-Deoxy-D-xylulose 5-phosphate + CO2 (R05636, EC 2.2.1.7). Catalysed by 1-deoxy-D-xylulose-5-phosphate synthase: dxs (RGE70_04355).
2. 1-Deoxy-D-xylulose 5-phosphate <=> 2-C-Methyl-D-erythritol 4-phosphate. 2-C-Methyl-D-erythritol 4-phosphate + NADP+ <=> 1-Deoxy-D-xylulose 5-phosphate + NADPH + H+ (R05688, EC 1.1.1.267). Catalysed by 1-deoxy-D-xylulose-5-phosphate reductoisomerase: ispC (RGE70_12955).
3. 2-C-Methyl-D-erythritol 4-phosphate <=> 4-(Cytidine 5'-diphospho)-2-C-methyl-D-erythritol. 2-C-Methyl-D-erythritol 4-phosphate + CTP <=> 4-(Cytidine 5'-diphospho)-2-C-methyl-D-erythritol + Diphosphate (R05633, EC 2.7.7.60). Catalysed by 2-C-methyl-D-erythritol 4-phosphate cytidylyltransferase: ispD (RGE70_04805).
4. 4-(Cytidine 5'-diphospho)-2-C-methyl-D-erythritol <=> 2-Phospho-4-(cytidine 5'-diphospho)-2-C-methyl-D-erythritol. 4-(Cytidine 5'-diphospho)-2-C-methyl-D-erythritol + ATP <=> 2-Phospho-4-(cytidine 5'-diphospho)-2-C-methyl-D-erythritol + ADP (R05634, EC 2.7.1.148). Catalysed by 4-diphosphocytidyl-2-C-methyl-D-erythritol kinase: ispE (RGE70_03775).
5. 2-Phospho-4-(cytidine 5'-diphospho)-2-C-methyl-D-erythritol <=> 2-C-Methyl-D-erythritol 2,4-cyclodiphosphate. 2-Phospho-4-(cytidine 5'-diphospho)-2-C-methyl-D-erythritol <=> 2-C-Methyl-D-erythritol 2,4-cyclodiphosphate + CMP (R05637, EC 4.6.1.12). Catalysed by 2-C-methyl-D-erythritol 2,4-cyclodiphosphate synthase: ispF (RGE70_04810).
6. 2-C-Methyl-D-erythritol 2,4-cyclodiphosphate <=> 1-Hydroxy-2-methyl-2-butenyl 4-diphosphate. 2-C-Methyl-D-erythritol 2,4-cyclodiphosphate + 2 Reduced ferredoxin <=> 1-Hydroxy-2-methyl-2-butenyl 4-diphosphate + H2O + 2 Oxidized ferredoxin (R08689, EC 1.17.7.1). Catalysed by (E)-4-hydroxy-3-methylbut-2-enyl-diphosphate synthase: ispG (RGE70_05160). Alternatively: 1-Hydroxy-2-methyl-2-butenyl 4-diphosphate + H2O + Oxidized flavodoxin <=> 2-C-Methyl-D-erythritol 2,4-cyclodiphosphate + Reduced flavodoxin (R10859, EC 1.17.7.3). Catalysed by (E)-4-hydroxy-3-methylbut-2-enyl-diphosphate synthase: ispG.
7. 1-Hydroxy-2-methyl-2-butenyl 4-diphosphate <=> Isopentenyl diphosphate. 1-Hydroxy-2-methyl-2-butenyl 4-diphosphate + 2 Reduced ferredoxin + 2 H+ <=> Isopentenyl diphosphate + 2 Oxidized ferredoxin + H2O (R05884, EC 1.17.7.4). Catalysed by 4-hydroxy-3-methylbut-2-en-1-yl diphosphate reductase: ispH (RGE70_13285).
8. Isopentenyl diphosphate <=> Dimethylallyl diphosphate. Reaction R01123.

## Lysine biosynthesis, DAP aminotransferase pathway, aspartate => lysine (module M00527, partly present)
1. L-Aspartate <=> 4-Phospho-L-aspartate. ATP + L-Aspartate <=> ADP + 4-Phospho-L-aspartate (R00480, EC 2.7.2.4). Catalysed by aspartate kinase: lysC (RGE70_02255); bifunctional aspartokinase / homoserine dehydrogenase 1: thrA (RGE70_13385).
2. 4-Phospho-L-aspartate <=> L-Aspartate 4-semialdehyde. Reaction R02291.
3. L-Aspartate 4-semialdehyde <=> (2S,4S)-4-Hydroxy-2,3,4,5-tetrahydrodipicolinate. L-Aspartate 4-semialdehyde + Pyruvate <=> (2S,4S)-4-Hydroxy-2,3,4,5-tetrahydrodipicolinate + H2O (R10147, EC 4.3.3.7). Catalysed by 4-hydroxy-tetrahydrodipicolinate synthase: dapA (RGE70_10165).
4. (2S,4S)-4-Hydroxy-2,3,4,5-tetrahydrodipicolinate <=> 2,3,4,5-Tetrahydrodipicolinate. 2,3,4,5-Tetrahydrodipicolinate + NAD+ + H2O <=> (2S,4S)-4-Hydroxy-2,3,4,5-tetrahydrodipicolinate + NADH + H+ (R04198, EC 1.17.1.8). Catalysed by 4-hydroxy-tetrahydrodipicolinate reductase: dapB (RGE70_04060). Alternatively: 2,3,4,5-Tetrahydrodipicolinate + NADP+ + H2O <=> (2S,4S)-4-Hydroxy-2,3,4,5-tetrahydrodipicolinate + NADPH + H+ (R04199, EC 1.17.1.8). Catalysed by 4-hydroxy-tetrahydrodipicolinate reductase: dapB.
5. 2,3,4,5-Tetrahydrodipicolinate <=> LL-2,6-Diaminoheptanedioate. Reaction R07613.
6. LL-2,6-Diaminoheptanedioate <=> meso-2,6-Diaminoheptanedioate (R02735, EC 5.1.1.7). Catalysed by diaminopimelate epimerase: dapF (RGE70_16380).
7. meso-2,6-Diaminoheptanedioate <=> L-Lysine. meso-2,6-Diaminoheptanedioate <=> L-Lysine + CO2 (R00451, EC 4.1.1.20). Catalysed by diaminopimelate decarboxylase: lysA (RGE70_16385).

## Threonine biosynthesis, aspartate => homoserine => threonine (module M00018, partly present)
1. L-Aspartate <=> 4-Phospho-L-aspartate. Reaction R00480 (lysC, thrA), as in step 1 of module M00527.
2. 4-Phospho-L-aspartate <=> L-Aspartate 4-semialdehyde. Reaction R02291.
3. L-Aspartate 4-semialdehyde <=> L-Homoserine. L-Homoserine + NAD+ <=> L-Aspartate 4-semialdehyde + NADH + H+ (R01773, EC 1.1.1.3). Catalysed by bifunctional aspartokinase / homoserine dehydrogenase 1: thrA. Alternatively: L-Homoserine + NADP+ <=> L-Aspartate 4-semialdehyde + NADPH + H+ (R01775, EC 1.1.1.3). Catalysed by bifunctional aspartokinase / homoserine dehydrogenase 1: thrA.
4. L-Homoserine <=> O-Phospho-L-homoserine. ATP + L-Homoserine <=> ADP + O-Phospho-L-homoserine (R01771, EC 2.7.1.39). Catalysed by homoserine kinase: thrB (RGE70_13380).
5. O-Phospho-L-homoserine <=> L-Threonine. O-Phospho-L-homoserine + H2O <=> L-Threonine + Orthophosphate (R01466, EC 4.2.3.1). Catalysed by threonine synthase: thrC (RGE70_13375).

## Pantothenate biosynthesis, valine/L-aspartate => pantothenate (module M00119, partly present)
1. L-Valine <=> 3-Methyl-2-oxobutanoic acid. Reaction R01214 (RGE70_16535), as in step 5 of module M00019.
2. 3-Methyl-2-oxobutanoic acid <=> 2-Dehydropantoate. 5,10-Methylenetetrahydrofolate + 3-Methyl-2-oxobutanoic acid + H2O <=> Tetrahydrofolate + 2-Dehydropantoate (R01226, EC 2.1.2.11). Catalysed by 3-methyl-2-oxobutanoate hydroxymethyltransferase: panB (RGE70_02105).
3. 2-Dehydropantoate <=> (R)-Pantoate. Reaction R02472.
4. New starting compound: L-Aspartate <=> beta-Alanine. L-Aspartate <=> beta-Alanine + CO2 (R00489, EC 4.1.1.11). Catalysed by aspartate 1-decarboxylase: panP (RGE70_12325).
5. (R)-Pantoate + beta-Alanine <=> Pantothenate. ATP + (R)-Pantoate + beta-Alanine <=> AMP + Diphosphate + Pantothenate (R02473, EC 6.3.2.1). Catalysed by pantoate--beta-alanine ligase: panC (RGE70_02100).

## Ornithine-ammonia cycle (module M00978, partly present)
1. Ammonia <=> L-Glutamine. ATP + L-Glutamate + Ammonia <=> ADP + Orthophosphate + L-Glutamine (R00253, EC 6.3.1.2). Catalysed by glutamine synthetase: glnA (RGE70_16755).
2. L-Glutamine <=> Carbamoyl phosphate. 2 ATP + L-Glutamine + HCO3- + H2O <=> 2 ADP + Orthophosphate + L-Glutamate + Carbamoyl phosphate (R00575, EC 6.3.5.5). Catalysed by carbamoyl-phosphate synthase large subunit: carB (RGE70_04070); carbamoyl-phosphate synthase small subunit: carA (RGE70_04065).
3. Carbamoyl phosphate <=> L-Citrulline. Reaction R01398.
4. L-Citrulline <=> N-(L-Arginino)succinate. Reaction R01954.
5. N-(L-Arginino)succinate <=> L-Arginine. N-(L-Arginino)succinate <=> Fumarate + L-Arginine (R01086, EC 4.3.2.1). Catalysed by argininosuccinate lyase: argH (RGE70_17685).
6. L-Arginine <=> CO2 + Ammonia. Reaction R13308.

## C10-C20 isoprenoid biosynthesis, bacteria (module M00364, partly present)
1. Dimethylallyl diphosphate + Isopentenyl diphosphate <=> Geranyl diphosphate. Dimethylallyl diphosphate + Isopentenyl diphosphate <=> Diphosphate + Geranyl diphosphate (R01658, EC 2.5.1.1). Catalysed by farnesyl diphosphate synthase: ispA (RGE70_04360).
2. Geranyl diphosphate + Isopentenyl diphosphate <=> trans,trans-Farnesyl diphosphate. Geranyl diphosphate + Isopentenyl diphosphate <=> Diphosphate + trans,trans-Farnesyl diphosphate (R02003, EC 2.5.1.10). Catalysed by farnesyl diphosphate synthase: ispA.
3. trans,trans-Farnesyl diphosphate + Isopentenyl diphosphate <=> Geranylgeranyl diphosphate. Reaction R02061.

## Further reactions
3-Oxo-OPC8-CoA <=> OPC6-CoA. OPC6-CoA + Acetyl-CoA <=> CoA + 3-Oxo-OPC8-CoA (R07891, EC 2.3.1.16). Catalysed by acetyl-CoA acyltransferase: fadA (RGE70_00060).
3-Oxo-OPC6-CoA <=> OPC4-CoA. OPC4-CoA + Acetyl-CoA <=> CoA + 3-Oxo-OPC6-CoA (R07895, EC 2.3.1.16). Catalysed by acetyl-CoA acyltransferase: fadA.
3-Oxo-OPC4-CoA <=> (+)-7-Isojasmonic acid CoA. (+)-7-Isojasmonic acid CoA + Acetyl-CoA <=> CoA + 3-Oxo-OPC4-CoA (R07899, EC 2.3.1.16). Catalysed by acetyl-CoA acyltransferase: fadA.
Acetyl-CoA <=> Acetoacetyl-CoA. 2 Acetyl-CoA <=> CoA + Acetoacetyl-CoA (R00238, EC 2.3.1.16). Catalysed by acetyl-CoA acyltransferase: fadA.
Hydrogen peroxide <=> Oxygen. 2 Hydrogen peroxide <=> Oxygen + 2 H2O (R00009, EC 1.11.1.6). Catalysed by catalase: RGE70_09000.
Glyoxylate + L-Glutamate <=> 2-Oxoglutarate + Glycine. Glycine + 2-Oxoglutarate <=> Glyoxylate + L-Glutamate (R00372, EC 2.6.1.44). Catalysed by alanine-glyoxylate transaminase / serine-glyoxylate transaminase / serine-pyruvate transaminase: RGE70_16520.
